Fatty acid biosynthesis in Campylobacter jejuni subsp jejuni 04197
Subsystem of AGORA2 Campylobacter jejuni subsp jejuni 04197, a genome-scale metabolic model of Campylobacter jejuni subsp jejuni 04197, version 2.01. It holds 3 reactions and 1 gene.

- 3-Hydroxy-OPC4-CoA + NAD+ ⇌ 3-Oxo-OPC4-CoA + H+ + NADH in the cytosol. 3-Hydroxy-OPC4-CoA :NAD+ Oxidoreductase, encoded by WP_002858316.1.
- 3-Hydroxy-OPC6-CoA + NAD+ ⇌ 3-Oxo-OPC6-CoA + H+ + NADH in the cytosol. 3-Hydroxy-OPC6-CoA:NAD+ Oxidoreductase, encoded by WP_002858316.1.
- 3-Hydroxy-OPC8-CoA + NAD+ ⇌ 3-Oxo-OPC8-CoA + H+ + NADH in the cytosol. 3-Hydroxy-OPC8-CoA:NAD+ Oxidoreductase, encoded by WP_002858316.1.